Pathway: Aminobenzoate degradation - Erythrobacter sp. SDW2
KEGG pathway erys00627
Organism: Erythrobacter sp. SDW2 (Prokaryotes > Bacteria > Alphaproteobacteria > Erythrobacter)
Projected from a reference pathway through KEGG orthologs, so not all of it need apply to this organism.
Class: Metabolism > Xenobiotics biodegradation and metabolism

## Reactions
- Crotonoyl-CoA => (S)-3-Hydroxybutanoyl-CoA. (S)-3-Hydroxybutanoyl-CoA <=> Crotonoyl-CoA + H2O (R03026, EC 4.2.1.17). Catalysed by enoyl-CoA hydratase: LY632_13780.
- Thiobenzamide => Thiobenzamide S-oxide. Thiobenzamide + Oxygen + NADPH + H+ <=> Thiobenzamide S-oxide + NADP+ + H2O (R07836, EC 1.14.13.-). Catalysed by monooxygenase: LY632_04550.
- Thiobenzamide S-oxide => Thiobenzamide S,S-dioxide. Thiobenzamide S-oxide + NADPH + H+ + Oxygen <=> Thiobenzamide S,S-dioxide + NADP+ + H2O (R07837, EC 1.14.13.-). Catalysed by monooxygenase: LY632_04550.
- Benzonitrile => Benzoate. Benzonitrile + 2 H2O <=> Benzoate + Ammonia (R05591, EC 3.5.5.1). Catalysed by nitrilase: LY632_07350.
- Benzamide => Benzoate. Benzamide + H2O <=> Benzoate + Ammonia (R05590, EC 3.5.1.4). Catalysed by amidase: LY632_06790, LY632_13115.

## Compounds on the reference map, across all species
Catechol; Anthranilate; Phenol; 4-Hydroxybenzoate; Benzoate; 2,3-Dihydroxybenzoate; 3,4-Dihydroxybenzoate; Benzaldehyde; Aniline; p-Benzoquinone; Benzoyl-CoA; Hydroquinone; 4-Aminobenzoate; 3-Hydroxyanthranilate; 4-Hydroxybenzaldehyde; 4-Hydroxy-3-methoxy-benzaldehyde; 4-Nitrophenol; Crotonoyl-CoA; 1,2,3-Trihydroxybenzene; (S)-3-Hydroxybutanoyl-CoA; Gallate; o-Methoxyphenol; (R)-Mandelate; (S)-Mandelate; 2-Aminophenol; alpha-Oxo-benzeneacetic acid; Phloroglucinol; 2-Maleylacetate; 4-Nitrocatechol; Anthraniloyl-CoA; 4-Hydroxyaniline; Hydroxylaminobenzene; Phenolic phosphate; Benzene-1,2,4-triol; 4-Hydroxybenzoyl-CoA; (S)-4-Hydroxymandelate; 4-Nitrophenyl phosphate; 4-Hydroxyphenylglyoxylate; 2-Pyrone-4,6-dicarboxylate; 2-Aminomuconate semialdehyde; (1E)-4-Oxobut-1-ene-1,2,4-tricarboxylate; 4-Carboxy-2-hydroxymuconate semialdehyde; 2-Amino-5-oxocyclohex-1-enecarbonyl-CoA; 3-O-Methylgallate; Benzoyl phosphate; Vanillyl alcohol; 4-Aminobenzenesulfonate; Terephthalate; Parathion; Aminoparathion; Paraoxon; Diethylthiophosphoric acid; Diethylphosphoric acid; Vanillate; 4-Carboxy-4'-sulfoazobenzene; 4-Sulfocatechol; 3-Sulfomuconate; 4-Sulfolactone; Dihydrophloroglucinol; Nitrobenzene; Nitrosobenzene; 2-Hydroxy-1,4-benzoquinone; (R)-Mandelamide; 1,4-Cyclohexanedione; Benzonitrile; Benzamide; Syringic acid; 3-Nitrophenol; 3-Hydroxyaminophenol; Aminohydroquinone; Phenylboronic acid; o-Nitrobenzoate; o-Hydroxylaminobenzoate; Cyclopropanecarboxylate; Cyclopropanecarboxyl-CoA; 3-Hydroxy-5-oxohexanoate; 3-Hydroxy-5-oxohexanoyl-CoA; Thiobenzamide; Thiobenzamide S-oxide; Thiobenzamide S,S-dioxide; 5-Carboxyvanillic acid; 4-Carboxy-2-hydroxy-6-methoxy-6-oxohexa-2,4-dienoate; 5,5'-Dehydrodivanillate; 2,2',3-Trihydroxy-3'-methoxy-5,5'-dicarboxybiphenyl; 4-[2-(5-Carboxy-2-hydroxy-3-methoxyphenyl)-2-oxoethylidene]-2-hydroxy-2-pentenedioate; 4-Aminocatechol; 4-Nitrobenzoate; 4-Hydroxylaminobenzoate

## Related pathways
- Benzoate degradation; Tryptophan metabolism
